One subsystem of Stanieria-Cyanosphaera (paromita98/RECONSTRUCTION-OF-GENOME-SCALE-METABOLIC-MODEL), a genome-scale metabolic model of Stanieria cyanosphaera: 5 reactions and 3 genes.

1. L-arogenate hydro-lyase (decarboxylating; L-phenylalanine-forming), EC 4.2.1.51
   H+ + Pretyrosine → H2O + CO2 + L-Phenylalanine  (cytosol)

2. Chorismate pyruvatemutase, EC 5.4.99.5
   Chorismate → Prephenate  (cytosol)

3. prephenate hydro-lyase (decarboxylating; phenylpyruvate-forming), EC 4.2.1.51
   H+ + Prephenate → H2O + CO2 + Phenylpyruvate  (cytosol)

4. L-arogenate:2-oxoglutarate aminotransferase, EC 2.6.1.78
   Oxaloacetate + Pretyrosine ⇌ L-Aspartate + Prephenate  (cytosol)
   Genes: NC_019748_1_1946043_1944889 or NC_019748_1_3324327_3325463 or NC_019748_1_3976203_3977390

5. L-arogenate:2-oxoglutarate aminotransferase, EC 2.6.1.79
   2-Oxoglutarate + Pretyrosine ⇌ L-Glutamate + Prephenate  (cytosol)
   Genes: NC_019748_1_1946043_1944889

Genes: NC_019748_1_1946043_1944889, NC_019748_1_3324327_3325463, NC_019748_1_3976203_3977390

Subsystem: L-phenylalanine biosynthesis II